One subsystem of AGORA2 Enterococcus faecalis T20, a genome-scale metabolic model of Enterococcus faecalis T20, version 2.01: 3 reactions and 2 genes.

- 2-phosphonatoglycolate(3-) + H2O => glycolate + phosphate in the cytosol. Phosphoglycolate Phosphatase (EC 3.1.3.18), encoded by WMA_RS14290. MetaNetX MNXR4193.
- 2-Hydroxy-3-oxopropanoate + H+ + NADH => D-glycerate + NAD+ in the cytosol. tartronate semialdehyde reductase irreversible, encoded by WMA_RS14145.
- 2-Hydroxy-3-oxopropanoate + H+ + NADPH <=> D-glycerate + NADP+ in the cytosol. tartronate semialdehyde reductase, NADP (EC 1.1.1.60), encoded by WMA_RS14145. MetaNetX MNXR6034.

Subsystem: Glyoxylate and dicarboxylate metabolism